A KEGG organism pathway
Organism: Temnothorax longispinosus (Eukaryotes > Animals > Insects > Hymenoptera)
Genes are placed on KEGG's reference pathway by orthology. The organism may not use every step.
Only part of this genome's gene assignments is listed here. (part 8 of 8)

Further reactions
Procollagen 5-hydroxy-L-lysine <=> 5-(D-Galactosyloxy)-L-lysine-procollagen. UDP-alpha-D-galactose + Procollagen 5-hydroxy-L-lysine <=> UDP + 5-(D-Galactosyloxy)-L-lysine-procollagen (R03380, EC 2.4.1.50). Catalysed by collagen beta-1,O-galactosyltransferase: 139814470.
L-Hydroxylysine <=> 5-Phosphooxy-L-lysine. GTP + L-Hydroxylysine <=> GDP + 5-Phosphooxy-L-lysine (R03378, EC 2.7.1.81). Catalysed by hydroxylysine kinase: 139825206.
1-(1-Alkenyl)-sn-glycero-3-phosphoethanolamine <=> sn-Glycero-3-phosphoethanolamine. 1-(1-Alkenyl)-sn-glycero-3-phosphoethanolamine + H2O <=> Aldehyde + sn-Glycero-3-phosphoethanolamine (R03415, EC 3.3.2.2). Catalysed by alkenylglycerophosphocholine hydrolase: 139812279.
1D-myo-Inositol 3,4,5,6-tetrakisphosphate <=> 1D-myo-Inositol 1,3,4,5,6-pentakisphosphate. ATP + 1D-myo-Inositol 3,4,5,6-tetrakisphosphate <=> ADP + 1D-myo-Inositol 1,3,4,5,6-pentakisphosphate (R03479, EC 2.7.1.134). Catalysed by inositol-1,3,4-trisphosphate 5/6-kinase / inositol-tetrakisphosphate 1-kinase: 139819062.
Phylloquinone <=> Vitamin K1 epoxide. Phylloquinone + Oxidized dithiothreitol + H2O <=> Vitamin K1 epoxide + Dithiothreitol (R03511, EC 1.17.4.4). Catalysed by vitamin-K-epoxide reductase (warfarin-sensitive): Vkor (139808900).
Vitamin K1 epoxide <=> Phylloquinol. Gla protein + Vitamin K1 epoxide + H2O <=> Gla protein precursor + Phylloquinol + CO2 + Oxygen (R05144, EC 4.1.1.90). Catalysed by vitamin K-dependent gamma-carboxylase: Gc (139820609).
2-Hydroxyglutarate <=> 2-Oxoglutarate. 2-Hydroxyglutarate + FAD <=> 2-Oxoglutarate + FADH2 (R03534, EC 1.1.99.2). Catalysed by 2-hydroxyglutarate dehydrogenase: L2hgdh (139820955).
Carbamate <=> Carbamoyl phosphate. ATP + Carbamate <=> ADP + Carbamoyl phosphate (R01395, EC 6.3.5.5). Catalysed by carbamoyl-phosphate synthase / aspartate carbamoyltransferase / dihydroorotase: Rudimentary.
Hydrogen selenide <=> Selenophosphoric acid. ATP + Hydrogen selenide + H2O <=> AMP + Selenophosphoric acid + Orthophosphate (R03595, EC 2.7.9.3). Catalysed by selenide, water dikinase: Sps1 (139821653).
Selenophosphoric acid <=> L-Selenocysteinyl-tRNA(Sec). O-Phosphoseryl-tRNA(Sec) + Selenophosphoric acid + H2O <=> L-Selenocysteinyl-tRNA(Sec) + 2 Orthophosphate (R08224, EC 2.9.1.2). Catalysed by O-phospho-L-seryl-tRNASec:L-selenocysteinyl-tRNA synthase: Secs (139822974).
Linoleate <=> Phosphatidylcholine. Phosphatidylcholine + H2O <=> 1-Acyl-sn-glycero-3-phosphocholine + Linoleate (R07064, EC 3.1.1.4). Catalysed by secretory phospholipase A2: 139820754; phospholipase B1, membrane-associated: 139815288; calcium-independent phospholipase A2: Ipla2-via.
Glutaminyl-tRNA <=> L-Glutamine. ATP + L-Glutamine + tRNA(Gln) <=> AMP + Diphosphate + Glutaminyl-tRNA (R03652, EC 6.1.1.18). Catalysed by glutaminyl-tRNA synthetase: Glnrs (139820123).
Tryparedoxin <=> Tryparedoxin disulfide. 2'-Deoxyribonucleoside diphosphate + Tryparedoxin disulfide + H2O <=> Ribonucleoside diphosphate + Tryparedoxin (R08363, EC 1.17.4.1). Catalysed by ribonucleoside-diphosphate reductase subunit M1: 139808885, Rnrl; ribonucleoside-diphosphate reductase subunit M2: Rnrs.
Protein lysine <=> Protein N6-methyl-L-lysine. Protein lysine + S-Adenosyl-L-methionine <=> Protein N6-methyl-L-lysine + S-Adenosyl-L-homocysteine (R03875, EC 2.1.1.354, 2.1.1.355, 2.1.1.356, 2.1.1.357, 2.1.1.359, 2.1.1.360, 2.1.1.361, 2.1.1.367, 2.1.1.60). Catalysed by [histone H3]-lysine9 N-methyltransferase (ecotropic virus integration site 1 protein): 139809606; [histone H3]-lysine4 N-trimethyltransferase ASH1L: Ash1 (139814599); [histone H3]-lysine4 N-trimethyltransferase MLL3: 139808331; [histone H3]-lysine4 N-trimethyltransferase MLL5: Upset (139816559); [histone H3]-lysine9 N-trimethyltransferase SUV39H: Su(var)3-9 (139821659); [histone H3]-lysine9 N-trimethyltransferase EHMT: G9a (139817395); [histone H3]-lysine4 N-trimethyltransferase SETD1: Set1 (139818037); [histone H3]-lysine36 N-trimethyltransferase: Set2 (139810422); [histone H3]-lysine36 N-dimethyltransferase NSD2: Nsd (139813822); [histone H3]-lysine4/36 N-trimethyltransferase SMYD: Smyd3 (139820109); [histone H3]-lysine79 N-trimethyltransferase: Gpp (139817451); [histone H4]-lysine20 N-methyltransferase SETD8: Set8 (139811347); [histone H3]-lysine27 N-trimethyltransferase EZH2: E(z) (139811558); calmodulin-lysine N-methyltransferase: 139820986.
Protein N6-methyl-L-lysine <=> Protein N6,N6-dimethyl-L-lysine. S-Adenosyl-L-methionine + Protein N6-methyl-L-lysine <=> S-Adenosyl-L-homocysteine + Protein N6,N6-dimethyl-L-lysine (R04866, EC 2.1.1.354, 2.1.1.355, 2.1.1.356, 2.1.1.357, 2.1.1.359, 2.1.1.360, 2.1.1.362, 2.1.1.60). Catalysed by [histone H3]-lysine4 N-trimethyltransferase ASH1L: Ash1; [histone H3]-lysine4 N-trimethyltransferase MLL3: 139808331; [histone H3]-lysine4 N-trimethyltransferase MLL5: Upset; [histone H3]-lysine9 N-trimethyltransferase SUV39H: Su(var)3-9; [histone H3]-lysine9 N-trimethyltransferase EHMT: G9a; [histone H3]-lysine4 N-trimethyltransferase SETD1: Set1; [histone H3]-lysine36 N-trimethyltransferase: Set2; [histone H3]-lysine36 N-dimethyltransferase NSD2: Nsd; [histone H3]-lysine4/36 N-trimethyltransferase SMYD: Smyd3; [histone H3]-lysine79 N-trimethyltransferase: Gpp; [histone H4]-N-methyl-L-lysine20 N-methyltransferase: Hmt4-20 (139817123); [histone H3]-lysine27 N-trimethyltransferase EZH2: E(z); calmodulin-lysine N-methyltransferase: 139820986.
Protein N6,N6-dimethyl-L-lysine <=> Protein N6,N6,N6-trimethyl-L-lysine. S-Adenosyl-L-methionine + Protein N6,N6-dimethyl-L-lysine <=> S-Adenosyl-L-homocysteine + Protein N6,N6,N6-trimethyl-L-lysine (R04867, EC 2.1.1.354, 2.1.1.355, 2.1.1.356, 2.1.1.359, 2.1.1.360, 2.1.1.366, 2.1.1.60). Catalysed by [histone H3]-lysine4 N-trimethyltransferase ASH1L: Ash1; [histone H3]-lysine4 N-trimethyltransferase MLL3: 139808331; [histone H3]-lysine4 N-trimethyltransferase MLL5: Upset; [histone H3]-lysine9 N-trimethyltransferase SUV39H: Su(var)3-9; [histone H3]-lysine9 N-trimethyltransferase EHMT: G9a; [histone H3]-N6,N6-dimethyl-lysine9 N-methyltransferase: Egg (139814406); [histone H3]-lysine4 N-trimethyltransferase SETD1: Set1; [histone H3]-lysine36 N-trimethyltransferase: Set2; [histone H3]-lysine36 N-dimethyltransferase NSD2: Nsd; [histone H3]-lysine4/36 N-trimethyltransferase SMYD: Smyd3; [histone H3]-lysine79 N-trimethyltransferase: Gpp; [histone H3]-lysine27 N-trimethyltransferase EZH2: E(z); calmodulin-lysine N-methyltransferase: 139820986.
Glutaminyl-tRNA <=> L-Glutamyl-tRNA(Gln). Glutaminyl-tRNA + L-Glutamate + Orthophosphate + ADP <=> L-Glutamyl-tRNA(Gln) + L-Glutamine + ATP + H2O (R03905, EC 6.3.5.7). Catalysed by aspartyl-tRNA(Asn)/glutamyl-tRNA(Gln) amidotransferase subunit A: Gata (139816667); aspartyl-tRNA(Asn)/glutamyl-tRNA(Gln) amidotransferase subunit B: Gatb (139816476); aspartyl-tRNA(Asn)/glutamyl-tRNA(Gln) amidotransferase subunit C: Gatc (139822305).
3-Hydroxyisovaleryl-CoA <=> 3-Methylcrotonyl-CoA. 3-Hydroxyisovaleryl-CoA <=> 3-Methylcrotonyl-CoA + H2O (R04137, EC 4.2.1.17). Catalysed by enoyl-CoA hydratase: Echs1; enoyl-CoA hydratase / long-chain 3-hydroxyacyl-CoA dehydrogenase: Mtpalpha.
2-Acyl-1-alkyl-sn-glycero-3-phosphate <=> 1-Alkyl-2-acylglycerol. 2-Acyl-1-alkyl-sn-glycero-3-phosphate + H2O <=> 1-Alkyl-2-acylglycerol + Orthophosphate (R04162, EC 3.1.3.4). Catalysed by phospholipid phosphatase: 139810662, Wun.
Globoside <=> alpha-D-Galactosyl-(1->4)-beta-D-galactosyl-(1->4)-beta-D-glucosyl-(1<->1)-ceramide. alpha-D-Galactosyl-(1->4)-beta-D-galactosyl-(1->4)-beta-D-glucosyl-(1<->1)-ceramide + N-Acetyl-D-galactosamine <=> Globoside + H2O (R04184, EC 3.2.1.52). Catalysed by hexosaminidase: Hexo1, 139820664.
(2S,3S)-3-Hydroxy-2-methylbutanoyl-CoA <=> 2-Methylacetoacetyl-CoA. (2S,3S)-3-Hydroxy-2-methylbutanoyl-CoA + NAD+ <=> 2-Methylacetoacetyl-CoA + NADH + H+ (R04203, EC 1.1.1.178, 1.1.1.35). Catalysed by 3-hydroxyacyl-CoA dehydrogenase / 3-hydroxy-2-methylbutyryl-CoA dehydrogenase: Scu (139821106).
(2S,3S)-3-Hydroxy-2-methylbutanoyl-CoA <=> 2-Methylbut-2-enoyl-CoA. (2S,3S)-3-Hydroxy-2-methylbutanoyl-CoA <=> 2-Methylbut-2-enoyl-CoA + H2O (R04204, EC 4.2.1.17). Catalysed by enoyl-CoA hydratase: Echs1; enoyl-CoA hydratase / long-chain 3-hydroxyacyl-CoA dehydrogenase: Mtpalpha.
2-Methylbut-2-enoyl-CoA <=> (S)-2-Methylbutanoyl-CoA. (S)-2-Methylbutanoyl-CoA + Acceptor <=> 2-Methylbut-2-enoyl-CoA + Reduced acceptor (R03172, EC 1.3.8.1, 1.3.8.5, 1.3.8.7). Catalysed by butyryl-CoA dehydrogenase: Arc42; acyl-CoA dehydrogenase: Mcad; short-chain 2-methylacyl-CoA dehydrogenase: 139813944.
2-Aminoethylphosphonate <=> CMP-2-aminoethylphosphonate. CTP + 2-Aminoethylphosphonate <=> Diphosphate + CMP-2-aminoethylphosphonate (R04247, EC 2.7.7.14). Catalysed by ethanolamine-phosphate cytidylyltransferase: Pect.
CMP-2-aminoethylphosphonate <=> Diacylglyceryl-2-aminoethylphosphonate. CMP-2-aminoethylphosphonate + 1,2-Diacyl-sn-glycerol <=> CMP + Diacylglyceryl-2-aminoethylphosphonate (R04920, EC 2.7.8.1). Catalysed by ethanolaminephosphotransferase: 139819339; choline/ethanolamine phosphotransferase: Bbc.
O-1-Alk-1-enyl-2-acyl-sn-glycero-3-phosphoethanolamine <=> 1-Alkyl-2-acylglycerophosphoethanolamine. 1-Alkyl-2-acylglycerophosphoethanolamine + 2 Ferrocytochrome b5 + Oxygen + 2 H+ <=> O-1-Alk-1-enyl-2-acyl-sn-glycero-3-phosphoethanolamine + 2 Ferricytochrome b5 + 2 H2O (R04571, EC 1.14.19.77). Catalysed by plasmanylethanolamine desaturase: Kua (139811900).
O-1-Alk-1-enyl-2-acyl-sn-glycero-3-phosphoethanolamine <=> 1-Alkenyl-2-acylglycerol. O-1-Alk-1-enyl-2-acyl-sn-glycero-3-phosphoethanolamine + CMP <=> 1-Alkenyl-2-acylglycerol + CDP-ethanolamine (R07384, EC 2.7.8.1). Catalysed by ethanolaminephosphotransferase: 139819339; choline/ethanolamine phosphotransferase: Bbc.
O-1-Alk-1-enyl-2-acyl-sn-glycero-3-phosphoethanolamine <=> 2-Acyl-1-(1-alkenyl)-sn-glycero-3-phosphate. O-1-Alk-1-enyl-2-acyl-sn-glycero-3-phosphoethanolamine + H2O <=> 2-Acyl-1-(1-alkenyl)-sn-glycero-3-phosphate + Ethanolamine (R07385, EC 3.1.4.4). Catalysed by phospholipase D1/2: Pld; phospholipase D3/4: 139807992.
Phosphatidylinositol-3,4,5-trisphosphate <=> 1-Phosphatidyl-D-myo-inositol 4,5-bisphosphate. Phosphatidylinositol-3,4,5-trisphosphate + H2O <=> 1-Phosphatidyl-D-myo-inositol 4,5-bisphosphate + Orthophosphate (R04513, EC 3.1.3.67). Catalysed by phosphatidylinositol-3,4,5-trisphosphate 3-phosphatase and dual-specificity protein phosphatase PTEN: Pten.
Phosphatidylinositol-3,4,5-trisphosphate <=> 1-Phosphatidyl-D-myo-inositol 4,5-bisphosphate. ATP + 1-Phosphatidyl-D-myo-inositol 4,5-bisphosphate <=> ADP + Phosphatidylinositol-3,4,5-trisphosphate (R04545, EC 2.7.1.153). Catalysed by phosphatidylinositol-4,5-bisphosphate 3-kinase catalytic subunit alpha/beta/delta: Pi3k92e (139812458).
N-Acetyl-D-galactosaminyl-(N-acetylneuraminyl)-D-galactosyl-D-glucosylceramide <=> GM3. N-Acetyl-D-galactosaminyl-(N-acetylneuraminyl)-D-galactosyl-D-glucosylceramide + H2O <=> GM3 + N-Acetyl-D-galactosamine (R04586, EC 3.2.1.52). Catalysed by hexosaminidase: Hexo1, 139820664.
5-Hydroxyindoleacetaldehyde <=> 5-Hydroxyindoleacetate. 5-Hydroxyindoleacetaldehyde + NAD+ + H2O <=> 5-Hydroxyindoleacetate + H+ + NADH (R04903, EC 1.2.1.3). Catalysed by aldehyde dehydrogenase (NAD+): 139810902, Aldh; aldehyde dehydrogenase family 7 member A1: Aldh7a1.
5-Hydroxykynurenamine <=> 5-Hydroxykynurenine. 5-Hydroxykynurenamine + CO2 <=> 5-Hydroxykynurenine (R04909, EC 4.1.1.28). Catalysed by aromatic-L-amino-acid/L-tryptophan decarboxylase: 139815960, 139816158.
Se-Methyl-L-selenocysteine <=> Methaneselenol. Se-Methyl-L-selenocysteine + H2O <=> Pyruvate + Ammonia + Methaneselenol (R09366, EC 4.4.1.1, 4.4.1.13). Catalysed by kynurenine---oxoglutarate transaminase / cysteine-S-conjugate beta-lyase / glutamine---phenylpyruvate transaminase: Kyat; cystathionine gamma-lyase: Cth.
L-Selenocystathionine <=> Selenohomocysteine. L-Selenocystathionine + H2O <=> Selenohomocysteine + Ammonia + Pyruvate (R04941, EC 4.4.1.13). Catalysed by kynurenine---oxoglutarate transaminase / cysteine-S-conjugate beta-lyase / glutamine---phenylpyruvate transaminase: Kyat.
L-Selenomethionine <=> Methaneselenol. L-Selenomethionine + H2O <=> Methaneselenol + Ammonia + 2-Oxobutanoate (R04770, EC 4.4.1.1). Catalysed by cystathionine gamma-lyase: Cth.
L-Selenomethionine <=> Selenomethionyl-tRNA(Met). ATP + L-Selenomethionine + tRNA(Met) <=> AMP + Diphosphate + Selenomethionyl-tRNA(Met) (R04773, EC 6.1.1.10). Catalysed by methionyl-tRNA synthetase: Metrs-m (139809087), Metrs (139819656).
D-Urobilinogen <=> Bilirubin beta-diglucuronide. Bilirubin beta-diglucuronide + 2 H2O + 3 Reduced acceptor <=> D-Urobilinogen + 2 D-Glucuronate + 3 Acceptor (R04979, EC 3.2.1.31). Catalysed by beta-glucuronidase: 139819844.
GA2 <=> Lactosylceramide. GA2 + H2O <=> Lactosylceramide + N-Acetyl-D-galactosamine (R03492, EC 3.2.1.52). Catalysed by hexosaminidase: Hexo1, 139820664.
trans-3-Chloroacrylic acid <=> trans-3-Chloroallyl aldehyde. trans-3-Chloroallyl aldehyde + H2O <=> trans-3-Chloroacrylic acid + 2 H+ (R05237, EC 1.2.1.3). Catalysed by aldehyde dehydrogenase (NAD+): 139810902, Aldh.
trans-3-Chloroallyl aldehyde <=> trans-3-Chloro-2-propene-1-ol. trans-3-Chloro-2-propene-1-ol + NAD+ <=> trans-3-Chloroallyl aldehyde + NADH + H+ (R05233, EC 1.1.1.1). Catalysed by S-(hydroxymethyl)glutathione dehydrogenase / alcohol dehydrogenase: Fdh.
cis-3-Chloroacrylic acid <=> cis-3-Chloroallyl aldehyde. cis-3-Chloroallyl aldehyde + H2O <=> cis-3-Chloroacrylic acid + 2 H+ (R05238, EC 1.2.1.3). Catalysed by aldehyde dehydrogenase (NAD+): 139810902, Aldh.
cis-3-Chloroallyl aldehyde <=> cis-3-Chloro-2-propene-1-ol. cis-3-Chloro-2-propene-1-ol + NAD+ <=> cis-3-Chloroallyl aldehyde + NADH + H+ (R05234, EC 1.1.1.1). Catalysed by S-(hydroxymethyl)glutathione dehydrogenase / alcohol dehydrogenase: Fdh.
Chloroacetic acid <=> Chloroacetaldehyde. Chloroacetaldehyde + NAD+ + H2O <=> Chloroacetic acid + NADH + H+ (R05286, EC 1.2.1.3). Catalysed by aldehyde dehydrogenase (NAD+): 139810902, Aldh.
Reduced riboflavin <=> Riboflavin. Reduced riboflavin + NADP+ <=> Riboflavin + NADPH + H+ (R05707, EC 1.5.1.30). Catalysed by biliverdin reductase / flavin reductase: 139821568.
1-Phosphatidyl-1D-myo-inositol 3,5-bisphosphate <=> 1-Phosphatidyl-1D-myo-inositol 3-phosphate. ATP + 1-Phosphatidyl-1D-myo-inositol 3-phosphate <=> ADP + 1-Phosphatidyl-1D-myo-inositol 3,5-bisphosphate (R05802, EC 2.7.1.150). Catalysed by 1-phosphatidylinositol-3-phosphate 5-kinase: Fab1 (139813652).
Forssman antigen <=> Globoside. H2O + Forssman antigen <=> N-Acetyl-D-galactosamine + Globoside (R05966, EC 3.2.1.49). Catalysed by alpha-N-acetylgalactosaminidase: 139819087.
Globo-H <=> Galactosylgloboside. GDP-L-fucose + Galactosylgloboside <=> GDP + Globo-H (R05968, EC 2.4.1.69). Catalysed by galactoside 2-L-fucosyltransferase 1/2: 139825240.
L-Allothreonine <=> Glycine. L-Allothreonine <=> Glycine + Acetaldehyde (R06171, EC 4.1.2.48). Catalysed by threonine aldolase: 139811544.
Gal-TypeIIA glycolipid <=> Type IIIH glycolipid. GDP-L-fucose + Gal-TypeIIA glycolipid <=> GDP + Type IIIH glycolipid (R06031, EC 2.4.1.69). Catalysed by galactoside 2-L-fucosyltransferase 1/2: 139825240.
15(S)-HPETE <=> (15S)-15-Hydroxy-5,8,11-cis-13-trans-eicosatetraenoate. 2 Glutathione + 15(S)-HPETE <=> Glutathione disulfide + (15S)-15-Hydroxy-5,8,11-cis-13-trans-eicosatetraenoate + H2O (R07035, EC 1.11.1.12). Catalysed by phospholipid-hydroperoxide glutathione peroxidase: 139822348.
1-(1-Alkenyl)-sn-glycero-3-phosphoethanolamine <=> O-1-Alk-1-enyl-2-acyl-sn-glycero-3-phosphoethanolamine. O-1-Alk-1-enyl-2-acyl-sn-glycero-3-phosphoethanolamine + H2O <=> 1-(1-Alkenyl)-sn-glycero-3-phosphoethanolamine + Carboxylate (R07379, EC 3.1.1.4). Catalysed by secretory phospholipase A2: 139820754; phospholipase B1, membrane-associated: 139815288; calcium-independent phospholipase A2: Ipla2-via.
1-(1-Alkenyl)-sn-glycero-3-phosphoethanolamine <=> 1-(1-Alkenyl)-sn-glycero-3-phosphate. 1-(1-Alkenyl)-sn-glycero-3-phosphoethanolamine + H2O <=> 1-(1-Alkenyl)-sn-glycero-3-phosphate + Ethanolamine (R07388, EC 3.1.4.39). Catalysed by lysophospholipase D: 139810601.
9-cis-Retinol <=> 9-cis-Retinal. 9-cis-Retinol + NADP+ <=> 9-cis-Retinal + NADPH + H+ (R08383, EC 1.1.1.-). Catalysed by dehydrogenase/reductase SDR family member 4: Dhrs4.
FADH2 <=> FAD. FAD + NADPH + H+ <=> FADH2 + NADP+ (R09520, EC 1.5.1.30). Catalysed by biliverdin reductase / flavin reductase: 139821568.
Phosphatidylinositol-3,4,5-trisphosphate <=> 1-Phosphatidyl-1D-myo-inositol 3,4-bisphosphate. Phosphatidylinositol-3,4,5-trisphosphate + H2O <=> 1-Phosphatidyl-1D-myo-inositol 3,4-bisphosphate + Orthophosphate (R09827, EC 3.1.3.36). Catalysed by inositol polyphosphate 5-phosphatase INPP5B/F: Ocrl; inositol polyphosphate 5-phosphatase INPP5E: Inpp5e; synaptojanin: Synj.
2,3-Epoxymenaquinone <=> Menaquinol. 2,3-Epoxymenaquinone + Gla protein + H2O <=> Menaquinol + Gla protein precursor + CO2 + Oxygen (R09991, EC 4.1.1.90). Catalysed by vitamin K-dependent gamma-carboxylase: Gc.
2,3-Epoxymenaquinone <=> Menaquinone. 2,3-Epoxymenaquinone + Dithiothreitol <=> Menaquinone + Oxidized dithiothreitol + H2O (R09992, EC 1.17.4.4). Catalysed by vitamin-K-epoxide reductase (warfarin-sensitive): Vkor.
Very-long-chain (3R)-3-hydroxyacyl-CoA <=> Very-long-chain 3-oxoacyl-CoA. Very-long-chain (3R)-3-hydroxyacyl-CoA + NADP+ <=> Very-long-chain 3-oxoacyl-CoA + NADPH + H+ (R10826, EC 1.1.1.330). Catalysed by 17beta-estradiol 17-dehydrogenase / very-long-chain 3-oxoacyl-CoA reductase: 139814540.
Very-long-chain (3R)-3-hydroxyacyl-CoA <=> Very-long-chain trans-2,3-dehydroacyl-CoA. Very-long-chain (3R)-3-hydroxyacyl-CoA <=> Very-long-chain trans-2,3-dehydroacyl-CoA + H2O (R10827, EC 4.2.1.134). Catalysed by very-long-chain (3R)-3-hydroxyacyl-CoA dehydratase: Hacd2 (139815134), Hacd1 (139819670).
1-Phosphatidyl-1D-myo-inositol 3,5-bisphosphate <=> 1-Phosphatidyl-1D-myo-inositol 5-phosphate. 1-Phosphatidyl-1D-myo-inositol 3,5-bisphosphate + H2O <=> 1-Phosphatidyl-1D-myo-inositol 5-phosphate + Orthophosphate (R10928, EC 3.1.3.95). Catalysed by myotubularin-related protein 1/2: Mtm (139810497); myotubularin-related protein 3/4: 139816906; myotubularin-related protein 6/7/8: Mtmr6 (139814503); myotubularin-related protein 14: Edtp (139819905).
1-Phosphatidyl-1D-myo-inositol 5-phosphate <=> 1-Phosphatidyl-D-myo-inositol 4,5-bisphosphate. ATP + 1-Phosphatidyl-1D-myo-inositol 5-phosphate <=> ADP + 1-Phosphatidyl-D-myo-inositol 4,5-bisphosphate (R05803, EC 2.7.1.149). Catalysed by 1-phosphatidylinositol-5-phosphate 4-kinase: Pip4k (139815205).
(S)-2-Aminobutanoate <=> 2-Oxobutanoate. (S)-2-Aminobutanoate + 2-Oxoglutarate <=> 2-Oxobutanoate + L-Glutamate (R10991, EC 2.6.1.42). Catalysed by branched-chain amino acid aminotransferase: Bcat.
(S)-2-Aminobutanoate <=> gamma-L-Glutamyl-L-2-aminobutyrate. ATP + L-Glutamate + (S)-2-Aminobutanoate <=> ADP + Orthophosphate + gamma-L-Glutamyl-L-2-aminobutyrate (R10993, EC 6.3.2.2). Catalysed by glutamate---cysteine ligase catalytic subunit: Gclc; glutamate---cysteine ligase regulatory subunit: Gclm.
gamma-L-Glutamyl-L-2-aminobutyrate <=> Ophthalmate. ATP + gamma-L-Glutamyl-L-2-aminobutyrate + Glycine <=> ADP + Orthophosphate + Ophthalmate (R10994, EC 6.3.2.3). Catalysed by glutathione synthase: 139819377.
1-Phosphatidyl-1D-myo-inositol 3,5-bisphosphate <=> 1-Phosphatidyl-1D-myo-inositol 3-phosphate. 1-Phosphatidyl-1D-myo-inositol 3,5-bisphosphate + H2O <=> 1-Phosphatidyl-1D-myo-inositol 3-phosphate + Orthophosphate (R12124, EC 3.1.3.-). Catalysed by phosphatidylinositol 3,5-bisphosphate 5-phosphatase: Fig4 (139820382).
Polyprenol <=> Dolichol. Dolichol + NADP+ <=> Polyprenol + NADPH + H+ (R12299, EC 1.3.1.94). Catalysed by 3-oxo-5-alpha-steroid 4-dehydrogenase 3 / polyprenol reductase: 139823197.
Dolichol <=> Dolichyl phosphate. CTP + Dolichol <=> CDP + Dolichyl phosphate (R01018, EC 2.7.1.108). Catalysed by dolichol kinase: Dolk (139817635).
Dolichal <=> ditrans,polycis-Polyprenal. Dolichal + NADP+ <=> ditrans,polycis-Polyprenal + NADPH + H+ (R13444, EC 1.3.1.94). Catalysed by 3-oxo-5-alpha-steroid 4-dehydrogenase 3 / polyprenol reductase: 139823197.
C22972 <=> C22966 + Hexadecanoic acid. C22972 + H2O <=> C22966 + Hexadecanoic acid (R12687, EC 3.-.-.-). Catalysed by GPI inositol-deacylase: Pgap1.
C22966 <=> C22967. C22966 + H2O <=> C22967 + Unsaturated fatty acid (R13395, EC 3.1.1.-). Catalysed by post-GPI attachment to proteins factor 3: Pgap3.
Acyl-[acyl-carrier protein] + Malonyl-[acyl-carrier protein] <=> 3-Oxoacyl-[acyl-carrier protein] + CO2 + Acyl-carrier protein (R02768, EC 2.3.1.179). Catalysed by 3-oxoacyl-[acyl-carrier-protein] synthase II: 139817295.

Other genes on the map
139808856: ubiquinol-cytochrome c reductase iron-sulfur subunit [K00411; EC 7.1.1.8]
Rfesp (139814636): ubiquinol-cytochrome c reductase iron-sulfur subunit [K00411; EC 7.1.1.8]
139810368: ubiquinol-cytochrome c reductase cytochrome c1 subunit [K00413]
Cyt-c1 (139810978): ubiquinol-cytochrome c reductase cytochrome c1 subunit [K00413]
Uqcr-c2 (139814219): ubiquinol-cytochrome c reductase core subunit 2 [K00415]
Uqcr-11 (139818060): ubiquinol-cytochrome c reductase subunit 6 [K00416]
139815262: cytochrome b-c1 complex subunit 7 [K00417]
Uqcr-q (139817608): ubiquinol-cytochrome c reductase subunit 8 [K00418]
Ox (139825397): ubiquinol-cytochrome c reductase subunit 9 [K00419]
Hsepi (139816821): heparosan-N-sulfate-glucuronate 5-epimerase [K01793; EC 5.1.3.17]
Atpsynb (139811105): F-type H+-transporting ATPase subunit b [K02127]
Atpsync (139812242): F-type H+-transporting ATPase subunit c [K02128]
Atpsyne (139813106): F-type H+-transporting ATPase subunit e [K02129]
Atpsynf (139812184): F-type H+-transporting ATPase subunit f [K02130]
139811547: F-type H+-transporting ATPase subunit 6 [K02131]
Blw (139815736): F-type H+-transporting ATPase subunit alpha [K02132]
Atpsynbeta (139824476): F-type H+-transporting ATPase subunit beta [K02133; EC 7.1.2.2]
Atpsyndelta (139808030): F-type H+-transporting ATPase subunit delta [K02134]
139815984: F-type H+-transporting ATPase subunit epsilon [K02135]
Atpsyngamma (139822510): F-type H+-transporting ATPase subunit gamma [K02136]
Atpsyno (139817181): F-type H+-transporting ATPase subunit O [K02137]
139815282: F-type H+-transporting ATPase subunit d [K02138]
139814881: F-type H+-transporting ATPase subunit g [K02140]
Vhasfd (139809809): V-type H+-transporting ATPase subunit H [K02144]
139810938: V-type H+-transporting ATPase subunit A [K02145; EC 7.1.2.2]
Vhaac39-1 (139814366): V-type H+-transporting ATPase subunit d [K02146]
Vha55 (139807853): V-type H+-transporting ATPase subunit B [K02147]
Vha44 (139820540): V-type H+-transporting ATPase subunit C [K02148]
Vha36-1 (139819198): V-type H+-transporting ATPase subunit D [K02149]
139819388: V-type H+-transporting ATPase subunit D [K02149]
Vha26 (139814455): V-type H+-transporting ATPase subunit E [K02150]
Vha14-1 (139822349): V-type H+-transporting ATPase subunit F [K02151]
Vha13 (139820677): V-type H+-transporting ATPase subunit G [K02152]
139813157: V-type H+-transporting ATPase subunit e [K02153]
Vha100-1 (139821530): V-type H+-transporting ATPase subunit a [K02154]
Vha100-2 (139822663): V-type H+-transporting ATPase subunit a [K02154]
Vha16 (139815039): V-type H+-transporting ATPase 16kDa proteolipid subunit [K02155]
Cox11 (139812907): cytochrome c oxidase assembly protein subunit 11 [K02258]
139817670: cytochrome c oxidase subunit 4 [K02263]
Cox5a (139809568): cytochrome c oxidase subunit 5a [K02264]
139811591: cytochrome c oxidase subunit 5b [K02265]
139820114: cytochrome c oxidase subunit 6a [K02266]
139818059: cytochrome c oxidase subunit 6b [K02267]
139810651: cytochrome c oxidase subunit 7a [K02270]
Sfl (139812306): heparan sulfate N-deacetylase/N-sulfotransferase NDST2 [K02577; EC 3.5.1.-, 2.8.2.8]
139816638: MFS transporter, PAT family, solute carrier family 33 (acetyl-CoA transportor), member 1 [K03372; EC 2.3.1.-]
139807947: V-type H+-transporting ATPase S1 subunit [K03662]
Nd-18 (139816171): NADH dehydrogenase (ubiquinone) Fe-S protein 4 [K03937]
Nd-15 (139822266): NADH dehydrogenase (ubiquinone) Fe-S protein 5 [K03938]
Nd-13a (139819483): NADH dehydrogenase (ubiquinone) Fe-S protein 6 [K03939]
Nd-b8 (139808225): NADH dehydrogenase (ubiquinone) 1 alpha subcomplex subunit 2 [K03946]
Nd-mlrq (139821108): NADH dehydrogenase (ubiquinone) 1 alpha subcomplex subunit 4 [K03948]
Nd-13b (139821840): NADH dehydrogenase (ubiquinone) 1 alpha subcomplex subunit 5 [K03949]
Nd-b14 (139809526): NADH dehydrogenase (ubiquinone) 1 alpha subcomplex subunit 6 [K03950]
Nd-19 (139820706): NADH dehydrogenase (ubiquinone) 1 alpha subcomplex subunit 8 [K03952]
Nd-39 (139814507): NADH dehydrogenase (ubiquinone) 1 alpha subcomplex subunit 9 [K03953]
Nd-42 (139814411): NADH dehydrogenase (ubiquinone) 1 alpha subcomplex subunit 10 [K03954]
Nd-acp (139819841): NADH dehydrogenase (ubiquinone) 1 alpha/beta subcomplex 1, acyl-carrier protein [K03955]
139823310: NADH dehydrogenase (ubiquinone) 1 alpha subcomplex subunit 11 [K03956]
Ndufb2 (139810905): NADH dehydrogenase (ubiquinone) 1 beta subcomplex subunit 2 [K03958]
Nd-b12 (139821069): NADH dehydrogenase (ubiquinone) 1 beta subcomplex subunit 3 [K03959]
Nd-b15 (139816368): NADH dehydrogenase (ubiquinone) 1 beta subcomplex subunit 4 [K03960]
Nd-sgdh (139822772): NADH dehydrogenase (ubiquinone) 1 beta subcomplex subunit 5 [K03961]
Nd-b17 (139813323): NADH dehydrogenase (ubiquinone) 1 beta subcomplex subunit 6 [K03962]
Nd-b18 (139811303): NADH dehydrogenase (ubiquinone) 1 beta subcomplex subunit 7 [K03963]
Nd-ashi (139810210): NADH dehydrogenase (ubiquinone) 1 beta subcomplex subunit 8 [K03964]
Nd-b22 (139818823): NADH dehydrogenase (ubiquinone) 1 beta subcomplex subunit 9 [K03965]
Nd-pdsw (139814587): NADH dehydrogenase (ubiquinone) 1 beta subcomplex subunit 10 [K03966]
Nd-b14.5b (139819606): NADH dehydrogenase (ubiquinone) 1 subunit C2 [K03968]
Gaa1 (139818186): GPI-anchor transamidase subunit GAA1 [K05289]
139820974: GPI-anchor transamidase subunit K [K05290]
Pig-s (139816204): GPI-anchor transamidase subunit S [K05291]
Pig-t (139819972): GPI-anchor transamidase subunit T [K05292]
Pig-u (139809748): GPI-anchor transamidase subunit U [K05293]
Np15.6 (139808095): NADH dehydrogenase (ubiquinone) 1 beta subcomplex subunit 11 [K11351]
Nd-b17.2 (139824323): NADH dehydrogenase (ubiquinone) 1 alpha subcomplex subunit 12 [K11352]
Nd-b16.6 (139823354): NADH dehydrogenase (ubiquinone) 1 alpha subcomplex subunit 13 [K11353]
139814258: cytochrome P450 family 307 subfamily A [K14939]
Pfrx (139808799): 6-phosphofructo-2-kinase / fructose-2,6-biphosphatase 2 [K19029; EC 2.7.1.105, 3.1.3.46]
139819068: aromatic-L-amino-acid decarboxylase [K22329; EC 4.1.1.25]
139819795: tyrosine decarboxylase isoform X1 [K22329; EC 4.1.1.25]

The pathway described above: Metabolic pathways - Temnothorax longispinosus
KEGG pathway tln01100

Modules complete in this genome
Serine biosynthesis, glycerate-3P => serine (M00020)
GABA (gamma-Aminobutyrate) shunt (M00027)
C10-C20 isoprenoid biosynthesis, non-plant eukaryotes (M00367)
Methionine degradation (M00035)
Pyrimidine degradation, uracil => beta-alanine, thymine => 3-aminoisobutanoate (M00046)
De novo purine biosynthesis, PRPP + glutamine => IMP (M00048)
Adenine ribonucleotide biosynthesis, IMP => ADP,ATP (M00049)
Guanine ribonucleotide biosynthesis, IMP => GDP,GTP (M00050)
Pyrimidine ribonucleotide biosynthesis, UMP => UDP/UTP,CDP/CTP (M00052)
Inositol phosphate metabolism, PI=> PIP2 => Ins(1,4,5)P3 => Ins(1,3,4,5)P4 (M00130)
Inositol phosphate metabolism, Ins(1,3,4)P3 => phytate (M00132)
Polyamine biosynthesis, arginine => ornithine => putrescine (M00134)
Deoxyribonucleotide biosynthesis, ADP/GDP/CDP/UDP => dATP/dGTP/dCTP/dUTP (M00053)
Leucine degradation, leucine => acetoacetate + acetyl-CoA (M00036)
beta-Oxidation, acyl-CoA synthesis (M00086)
C1-unit interconversion, eukaryotes (M00141)
Glycosaminoglycan biosynthesis, linkage tetrasaccharide (M00057)
Glycosaminoglycan biosynthesis, heparan sulfate backbone (M00059)
Cysteine biosynthesis, homocysteine + serine => cysteine (M00338)
NADH dehydrogenase (ubiquinone) Fe-S protein/flavoprotein complex, mitochondria (M00143)
Succinate dehydrogenase (ubiquinone) (M00148)
Citrate cycle, first carbon oxidation, oxaloacetate => 2-oxoglutarate (M00010)
Citrate cycle, second carbon oxidation, 2-oxoglutarate => oxaloacetate (M00011)
Glycolysis, core module involving three-carbon compounds (M00002)
Gluconeogenesis, oxaloacetate => fructose-6P (M00003)
Pentose phosphate pathway (Pentose phosphate cycle) (M00004)
PRPP biosynthesis, ribose-5P => PRPP (M00005)
Pentose phosphate pathway, oxidative phase, glucose-6P => ribulose-5P (M00006)
Glycolysis (Embden-Meyerhof pathway), glucose => pyruvate (M00001)
Glutathione biosynthesis, glutamate => glutathione (M00118)
Fatty acid elongation in endoplasmic reticulum (M00415)
Pentose phosphate pathway, non-oxidative phase, fructose-6P => ribose-5P (M00007)
Malonate semialdehyde pathway, propanoyl-CoA => acetyl-CoA (M00013)
Glucuronate pathway (uronate pathway) (M00014)
Proline biosynthesis, glutamate => proline (M00015)
Coenzyme A biosynthesis, pantothenate => CoA (M00120)
C5 isoprenoid biosynthesis, mevalonate pathway (M00095)
Acylglycerol degradation (M00098)
Sphingosine biosynthesis (M00099)
Sphingosine degradation (M00100)
UDP-Glc biosynthesis, Glc => UDP-Glc (M00549)
Glycine cleavage system (M00621)
Galactose degradation, Leloir pathway, galactose => alpha-D-glucose-1P (M00632)
UDP-Gal biosynthesis, Gal => UDP-Gal (M00554)
N-glycosylation by oligosaccharyltransferase (M00072)
N-glycan precursor trimming (M00073)
V-type ATPase, eukaryotes (M00160)
Fatty acid biosynthesis, initiation (M00082)
Fatty acid biosynthesis, elongation (M00083)
Pyruvate oxidation, pyruvate => acetyl-CoA (M00307)
Fatty acid elongation in mitochondria (M00085)
beta-Oxidation (M00087)
Triacylglycerol biosynthesis (M00089)
Phosphatidylcholine (PC) biosynthesis, choline => PC (M00090)
Phosphatidylethanolamine (PE) biosynthesis, ethanolamine => PE (M00092)
Ceramide biosynthesis (M00094)
beta-Oxidation, peroxisome, VLCFA (M00861)
Heme biosynthesis, animals and fungi, glycine => heme (M00868)
Tetrahydrobiopterin biosynthesis, GTP => BH4 (M00842)
Glycogen degradation, glycogen => glucose-6P (M00855)
Glycogen biosynthesis, glucose-1P => glycogen/starch (M00854)
Lipoic acid biosynthesis, eukaryotes, octanoyl-ACP => dihydrolipoyl-H (M00882)
Lipoic acid biosynthesis, animals and bacteria, octanoyl-ACP => dihydrolipoyl-H => dihydrolipoyl-E2 (M00883)
Molybdenum cofactor biosynthesis, GTP => molybdenum cofactor (M00880)
UDP-GlcNAc biosynthesis, eukaryotes, Fru-6P => UDP-GlcNAc (M00892)
Proline degradation, proline => glutamate (M00970)
Proline metabolism (M00972)
GDP-L-Fuc biosynthesis, GDP-Man => GDP-L-Fuc (M01016)
Molting hormone biosynthesis, insects, 2,22,25-trideoxyecdysone => ecdysone => 20-hydroxyecdysone (M01013)
UDP-GlcNAc biosynthesis, GlcNAc => UDP-GlcNAc (M01003)
GDP-Man biosynthesis, Man => GDP-Man (M01015)
Juvenile hormone biosynthesis, insects, farnesyl-PP => juvenile hormone III (M01047)
GDP-Man biosynthesis, Fru-6P => GDP-Man (M01000)
